Vitamin B2 metabolism in Shigella flexneri K 227
Subsystem of AGORA2 Shigella flexneri K 227, a genome-scale metabolic model of Shigella flexneri K 227, version 2.01. It holds 14 reactions and 14 genes.

1. 3,4-Dihydroxy-2-butanone-4-phosphate synthase, EC 4.1.99.12
   D-ribulose 5-phosphate(2-) → 3,4-dihydroxy-2-butanone 4-phosphate + Formate + H+  (cytosol)
   Genes: 766147.3.3508_6.peg

2. riboflavin synthase, EC 2.5.1.9
   4-(1-D-Ribitylamino)-5-aminouracil + 3,4-dihydroxy-2-butanone 4-phosphate → 6,7-Dimethyl-8-(1-D-ribityl)lumazine + 2 H2O + phosphate  (cytosol)
   Genes: 766147.3.322_8.peg

3. riboflavin synthase, EC 2.5.1.9
   2 6,7-Dimethyl-8-(1-D-ribityl)lumazine → 4-(1-D-Ribitylamino)-5-aminouracil + Riboflavin  (cytosol)
   Genes: 766147.3.1897_10.peg

4. Riboflavin Kinase, EC 2.7.1.26
   ATP + Riboflavin → ADP + FMN + H+  (cytosol)
   Genes: 766147.3.15_17_19.peg

5. FMN Adenylyltransferase, EC 2.7.7.2
   ATP + FMN + H+ → FAD + Diphosphate  (cytosol)
   Genes: 766147.3.15_17_19.peg

6. FMN reductase, EC 1.5.1.29
   FMN + H+ + NADH → Reduced FMN + NAD+  (cytosol)
   Genes: SFK227_RS05525

7. diaminohydroxyphosphoribosylaminopryrimidine deaminase (25drapp), EC 3.5.4.26
   2,5-Diamino-6-(ribosylamino)-4-(3H)-pyrimidinone 5-phosphate + H2O + H+ → 5-Amino-6-(5-phosphoribosylamino)uracil + Ammonium  (cytosol)
   Genes: 766147.3.321_2_5.peg

8. 5-amino-6-(5-phosphoribosylamino)uracil reductase, EC 1.1.1.193
   5-Amino-6-(5-phosphoribosylamino)uracil + H+ + NADPH → 5-Amino-6-(5-phosphoribitylamino)uracil + NADP+  (cytosol)
   Genes: 766147.3.321_2_5.peg

9. pyrimidine phosphatase, EC 3.1.3.-
   5-Amino-6-(5-phosphoribitylamino)uracil + H2O → 4-(1-D-Ribitylamino)-5-aminouracil + phosphate  (cytosol)

10. Ferroxidase, EC 1.16.3.1
   4 Fe2+ + 4 H+ + O2 → 4 Fe3+ + 2 H2O  (cytosol)
   Genes: SFK227_RS04655

11. GTP cyclohydrolase II, EC 3.5.4.25
   GTP + 3 H2O → 2,5-Diamino-6-hydroxy-4-(5-phosphoribosylamino)-pyrimidine + Formate + 2 H+ + Diphosphate  (cytosol)
   Genes: 766147.3.1440.peg

12. diaminohydroxyphosphoribosylaminopyrimidine deaminase, EC 3.5.4.26
   2,5-Diamino-6-hydroxy-4-(5-phosphoribosylamino)-pyrimidine + H2O + H+ → 5-Amino-6-(5-phosphoribosylamino)uracil + Ammonium  (cytosol)
   Genes: SFK227_RS01575 and SFK227_RS01575

13. GTP diphosphokinase, EC 2.7.6.5
   ATP + GTP → AMP + Guanosine 3-diphosphate 5-triphosphate + H+  (cytosol)
   Genes: SFK227_RS15525 or SFK227_RS22070

14. 5-Nucleotidase (dTMP), EC 3.1.3.35, 3.1.3.5, 3.1.3.89
   H2O + NMN → phosphate + N-Ribosylnicotinamide  (cytosol)
   Genes: (SFK227_RS25970 or SFK227_RS25895) or SFK227_RS19155